Glutathione Metabolism (SMP0438938)

Organism: Cedecea davisae DSM 4568
Category: Metabolite Pathway / Metabolic
Propagated by homology from SMP0000853

Summary
The biosynthesis of glutathione starts with the introduction of L-glutamic acid through either a glutamate:sodium symporter, glutamate / aspartate : H+ symporter GltP or a glutamate / aspartate ABC transporter. Once in the cytoplasm, L-glutamice acid reacts with L-cysteine through an ATP glutamate-cysteine ligase resulting in gamma-glutamylcysteine. This compound reacts which Glycine through an ATP driven glutathione synthetase thus catabolizing Glutathione. This compound is metabolized through a spontaneous reaction with an oxidized glutaredoxin resulting in a reduced glutaredoxin and an oxidized glutathione. This compound is reduced by a NADPH glutathione reductase resulting in a glutathione. Glutathione can then be degraded into various different glutathione containing compounds by reacting with a napthalene or Bromobenzene-2,3-oxide through a glutathione S-transferase.